Propanoate metabolism in an organism or community that the file does not name
Subsystem of SRR9205657.asm1 (Gibbons-Lab/2021_microbiome_course_data), a genome-scale metabolic model of an organism or community that the file does not name. It holds 5 reactions and 6 genes.
The model file names no subsystems; reactions are grouped by the subsystem or pathway that their identifiers have in BiGG, VMH, KEGG or MetaCyc, so a group may be only a fragment of its pathway.

1. Acetyl-CoA synthase (propionate), EC 6.2.1.17
   ATP + CoA + Propionate (n-C3:0) → AMP + Propanoyl-CoA + Diphosphate  (cytosol)
   Genes: k141_128_50
   MetaNetX MNXR95222

2. PACPT_1
   CoA + Propionyladenylate ⇌ AMP + Propanoyl-CoA  (cytosol)
   Genes: k141_123_29 or k141_128_50

3. Propionyl-CoA carboxylase, EC 6.4.1.3
   ATP + Bicarbonate + Propanoyl-CoA → ADP + H+ + (S)-Methylmalonyl-CoA + Phosphate  (cytosol)
   Genes: k141_13_22 or k141_25_17 or k141_97_170 or (k141_25_16 and k141_97_170)
   Rhea 23720, 23721; KEGG R01859; MetaNetX MNXR103100

4. APAT_1
   ATP + Propionate (n-C3:0) ⇌ Propionyladenylate + Diphosphate  (cytosol)
   Genes: k141_123_29 or k141_128_50

5. (S)-Methylmalonate semialdehyde:NAD+ oxidoreductase (CoA-propanoylating), EC 1.2.1.27
   CoA + (S)-Methylmalonate semialdehyde + NAD+ → CO2 + NADH + Propanoyl-CoA  (cytosol)
   Rhea 31047, 31048; KEGG R00935; MetaNetX MNXR101666

Genes: k141_128_50, k141_123_29, k141_13_22, k141_25_17, k141_97_170, k141_25_16